One subsystem of SRR9275364.asm1 (Gibbons-Lab/2021_microbiome_course_data), a genome-scale metabolic model of an organism or community that the file does not name: 96 reactions and 64 genes.
The model file names no subsystems; reactions are grouped by the subsystem or pathway that their identifiers have in BiGG, VMH, KEGG or MetaCyc, so a group may be only a fragment of its pathway.

- (S)-Propane-1,2-diol [extracellular space] ⇌ (S)-Propane-1,2-diol [cytosol]. S-Propane-1,2-diol facilitated transport, encoded by k141_60_32.
- H+ + L-Lactaldehyde + NADH ⇌ (S)-Propane-1,2-diol + NAD+ in the cytosol. Lacaldehyde reductase (S-propane-1,2-diol forming) (EC 1.1.1.77), encoded by k141_57_137.
- 2-dehydro-3-deoxy-D-arabinonate ⇌ Glycolaldehyde + Pyruvate in the cytosol. 2-dehydro-3-deoxy-D-arabinonate Aldolase, encoded by k141_26_8.
- 2-Dehydro-D-gluconate + H+ + NADH → D-Gluconate + NAD+ in the cytosol. 2-dehydro-D-gluconate reductase (NADH), encoded by k141_37_192.
- ATP + D-Gluconate → 6-Phospho-D-gluconate + ADP + H+ in the cytosol. Gluconokinase (EC 2.7.1.12), encoded by k141_35_58.
- 6-Phospho-D-gluconate + H2O → D-Gluconate + Phosphate in the cytosol. Phosphogluconate phosphatase, encoded by k141_37_132 or k141_65_25.
- 2-Dehydro-D-gluconate + H+ + NADPH → D-Gluconate + NADP+ in the cytosol. 2-dehydro-D-gluconate reductase (NADPH) (EC 1.1.1.215), encoded by k141_37_192.
- 1,4-alpha-D-glucan → Maltohexaose in the periplasm. Alpha-amylase (periplasm), encoded by k141_14_1 or k141_65_52.
- Arbutin 6-phosphate + H2O → D-Glucose 6-phosphate + Hydroquinone in the cytosol. Arbutin 6-phosphate glucohydrolase (EC 3.2.1.86), encoded by k141_0_97.
- D-Glucose 1-phosphate ⇌ D-Glucose 6-phosphate in the cytosol. Phosphoglucomutase (EC 5.4.2.2, 5.4.2.5, 5.4.2.8), encoded by k141_26_5 or k141_37_132 or k141_57_109 or k141_65_25.
- N-acetylmuramate 6-phosphate + H2O → N-Acetyl-D-glucosamine 6-phosphate + D-Lactate in the cytosol. N-acetylmuramate 6-phosphate hydrolase (EC 4.2.1.126), no gene assigned.
- N-Acetyl-D-mannosamine 6-phosphate ⇌ N-Acetyl-D-glucosamine 6-phosphate in the cytosol. N-acetylmannosamine 6-phosphate epimerase (EC 5.1.3.9), no gene assigned.
- Adenosine + H2O → Adenine + D-Ribose in the cytosol. Adenosine hydrolase (EC 3.2.2.1, 3.2.2.7, 3.2.2.8), encoded by k141_16_25.
- ATP + D-Ribose → ADP + H+ + Alpha-D-Ribose 5-phosphate in the cytosol. Ribokinase (EC 2.7.1.15), encoded by k141_60_25.
- Alpha-D-Ribose 1-phosphate ⇌ Alpha-D-Ribose 5-phosphate in the cytosol. Phosphopentomutase (EC 5.4.2.2, 5.4.2.7), encoded by k141_26_5 or k141_57_109.
- H2O + Alpha-D-Ribose 5-phosphate → Phosphate + D-Ribose in the cytosol. Ribose 5-phosphate phosphatase, encoded by k141_21_121 or k141_37_132 or k141_47_170.
- Methanol + NAD+ ⇌ Formaldehyde + H+ + NADH in the cytosol. Alcohol dehydrogenase (methanol) (EC 1.1.1.244), encoded by k141_57_137.
- D-Glyceraldehyde + H+ + NADH ⇌ Glycerol + NAD+ in the cytosol. Alcohol dehydrogenase (glycerol) (EC 1.1.1.21, 1.1.1.72), encoded by k141_57_137 or k141_57_63.
- Butanol + NAD+ ⇌ Butanal + H+ + NADH in the cytosol. Alcohol dehydrogenase (butanol) (EC 1.1.1.-), encoded by k141_57_137 or k141_57_63.
- Butanal + H2O + NAD+ → Butyrate (n-C4:0) + 2 H+ + NADH in the cytosol. Aldehyde dehydrogenase (butanal, NAD), no gene assigned.
- H2O + NAD+ + Phenylacetaldehyde ⇌ 2 H+ + NADH + Phenylacetic acid in the cytosol. Aldehyde dehydrogenase (phenylacetaldehyde, NAD) (EC 1.2.1.39, 1.2.1.5), no gene assigned.
- N-Acetyl-D-mannosamine + ATP → N-Acetyl-D-mannosamine 6-phosphate + ADP + H+ in the cytosol. N-acetyl-D-mannosamine kinase (EC 2.7.1.60), encoded by k141_13_40 or k141_57_168 or k141_57_182.
- L-Arabinose ⇌ L-Ribulose in the cytosol. L-arabinose isomerase (EC 5.3.1.4, 5.3.1.5), encoded by k141_60_88.
- ATP + L-Ribulose → ADP + H+ + L-Ribulose 5-phosphate in the cytosol. L-ribulokinase (L-ribulose) (EC 2.7.1.16), encoded by k141_60_86.
- L-Ribulose 5-phosphate ⇌ D-Xylulose 5-phosphate in the cytosol. L-ribulose-phosphate 4-epimerase (EC 5.1.3.4), encoded by k141_53_182 or k141_60_87.
- L-ascorbate-6-phosphate + H2O → 3-keto-L-gulonate-6-phosphate + H+ in the cytosol. L-ascorbate 6-phosphate lactonase (EC 3.1.1.-), no gene assigned.
- 3-keto-L-gulonate-6-phosphate + H+ → CO2 + L-Xylulose 5-phosphate in the cytosol. 3-keto-L-gulonate 6-phosphate decarboxylase (EC 4.1.1.85), no gene assigned.
- L-Xylulose 5-phosphate → L-Ribulose 5-phosphate in the cytosol. L-xylulose 5-phosphate 3-epimerase (EC 5.-.-.-, 5.1.3.22), no gene assigned.
- 6-Phospho-beta-D-glucosyl-(1,4)-D-glucose + H2O → D-Glucose 6-phosphate + D-Glucose in the cytosol. 6-phospho-beta-glucosidase, encoded by k141_0_97 or k141_56_37.
- D-Glucose ⇌ D-Fructose in the cytosol. Xylose isomerase (EC 5.3.1.5), encoded by k141_57_156.
- ATP + D-Fructose → ADP + D-Fructose 6-phosphate + H+ in the cytosol. Hexokinase (D-fructose:ATP) (EC 2.7.1.1, 2.7.1.4), encoded by k141_13_40 or k141_60_25.
- D-Fructose 6-phosphate + H2O → D-Fructose + Phosphate in the cytosol. D-fructose 6-phosphate phosphatase, encoded by k141_21_121 or k141_37_132 or k141_47_170.
- D-Mannose 6-phosphate ⇌ D-Fructose 6-phosphate in the cytosol. Mannose-6-phosphate isomerase (EC 5.3.1.8), encoded by k141_53_103 or k141_53_141.
- NAD+ + D-Sorbitol 6-phosphate ⇌ D-Fructose 6-phosphate + H+ + NADH in the cytosol. Sorbitol-6-phosphate dehydrogenase (EC 1.1.1.140), no gene assigned.
- Cyclic diguanosine monophosphate + H2O → 5-Phosphoguanylyl(3->5)guanosine + H+ in the cytosol. 3,5-cyclic-nucleotide phosphodiesterase, encoded by k141_47_57 or k141_60_99.
- Cytidine + H2O → Cytosine + D-Ribose in the cytosol. Cytidine hydrolase (EC 3.2.2.3, 3.2.2.8), encoded by k141_16_25.
- Diacetylchitobiose-6-phosphate + H2O → N-Acetyl-D-glucosamine 6-phosphate + N-Acetyl-D-glucosamine in the cytosol. Diacetylchitobiose-6-phosphate hydrolase, no gene assigned.
- 2,5-diketo-D-gluconate + H+ + NADPH → 2-Dehydro-L-gulonate + NADP+ in the cytosol. 2,5-diketo-D-gluconate reductase, encoded by k141_16_48 or k141_60_97.
- 2-Dehydro-L-gulonate + H+ + NADH → L-Idonate + NAD+ in the cytosol. 2-dehydro-L-gulonate reductase (NADH), encoded by k141_37_192.
- 5-Dehydro-D-gluconate + H+ + NADH ⇌ L-Idonate + NAD+ in the cytosol. L-idonate 5-dehydrogenase (EC 1.1.1.264, 1.1.1.366), no gene assigned.
- 2-Dehydro-L-gulonate + H+ + NADPH → L-Idonate + NADP+ in the cytosol. 2-dehydro-L-gulonate reductase (NADPH), encoded by k141_37_192.
- 2,5-diketo-D-gluconate + H+ + NADH → 5-Dehydro-D-gluconate + NAD+ in the cytosol. 2,5-diketo-D-gluconate reductase (NADH), encoded by k141_37_192.
- 5-Dehydro-D-gluconate + H+ + NADPH → D-Gluconate + NADP+ in the cytosol. 5-dehydro-D-gluconate reductase (EC 1.1.1.69), encoded by k141_53_6.
- 2,5-diketo-D-gluconate + H+ + NADPH → 5-Dehydro-D-gluconate + NADP+ in the cytosol. 2,5-diketo-D-gluconate reductase (NADPH) (EC 1.1.1.215), encoded by k141_37_192.
- ATP + Deoxyribose → 2-Deoxy-D-ribose 5-phosphate + ADP + H+ in the cytosol. Deoxyribokinase (EC 2.7.1.15), encoded by k141_60_25.
- 2-Deoxy-D-ribose 1-phosphate ⇌ 2-Deoxy-D-ribose 5-phosphate in the cytosol. Phosphopentomutase 2 (deoxyribose) (EC 5.4.2.7), no gene assigned.
- D-Fructose 1-phosphate + H2O → D-Fructose + Phosphate in the cytosol. D-fructose 1-phosphate phosphatase, encoded by k141_21_121 or k141_37_132.
- L-Fuculose 1-phosphate ⇌ Dihydroxyacetone phosphate + L-Lactaldehyde in the cytosol. L-fuculose 1-phosphate aldolase (EC 4.1.2.17), encoded by k141_60_87.
- Dihydroxyacetone phosphate + H2O → Dihydroxyacetone + Phosphate in the cytosol. Alkaline phosphatase (EC 3.1.3.1, 3.1.3.2), encoded by k141_37_132 or k141_65_39.
- Dihydroxyacetone + Phosphoenolpyruvate → Dihydroxyacetone phosphate + Pyruvate in the cytosol. Dihydroxyacetone phosphotransferase (EC 2.7.1.121), encoded by k141_55_6.
- Glycerol 3-phosphate + NADP+ ⇌ Dihydroxyacetone phosphate + H+ + NADPH in the cytosol. Glycerol-3-phosphate dehydrogenase (NADP) (EC 1.1.1.94), encoded by k141_35_72.
- H2O + Sucrose 6-phosphate → D-Fructose + D-Glucose 6-phosphate in the cytosol. Beta-fructofuranosidase (EC 3.2.1.26), encoded by k141_16_40.
- Glycerol 2-phosphate + H2O → Glycerol + Phosphate in the periplasm. Glycerol 2-phosphate phosphatase (periplasmic) (EC 3.1.3.19), encoded by k141_65_39.
- Glycerol 3-phosphate + H2O → Glycerol + Phosphate in the cytosol. Glycerol-3-phosphatase (EC 3.1.3.2, 3.1.3.21), encoded by k141_47_170.
- H2O + Melibiose → D-Galactose + D-Glucose in the cytosol. A-galactosidase (melibiose) (EC 3.2.1.22), encoded by k141_13_34 or k141_56_9 or k141_65_52.
- ATP + D-Galactose ⇌ ADP + Alpha-D-Galactose 1-phosphate + H+ in the cytosol. Galactokinase (EC 2.7.1.6), encoded by k141_13_32.
- Alpha-D-Galactose 1-phosphate + UDPglucose ⇌ D-Glucose 1-phosphate + UDPgalactose in the cytosol. UDPglucose--hexose-1-phosphate uridylyltransferase (EC 2.7.7.12), encoded by k141_13_31.
- Maltopentaose + Phosphate ⇌ D-Glucose 1-phosphate + Maltotetraose in the cytosol. Maltodextrin phosphorylase (maltopentaose) (EC 2.4.1.1), encoded by k141_0_39.
- Maltohexaose + Phosphate ⇌ D-Glucose 1-phosphate + Maltopentaose in the cytosol. Maltodextrin phosphorylase (maltohexaose) (EC 2.4.1.1), encoded by k141_0_39.
- Maltoheptaose + Phosphate ⇌ D-Glucose 1-phosphate + Maltohexaose in the cytosol. Maltodextrin phosphorylase (maltoheptaose) (EC 2.4.1.1), encoded by k141_0_39.
- Maltose + Maltohexaose → D-Glucose + Maltoheptaose in the cytosol. Amylomaltase (maltohexaose) (EC 2.4.1.25), encoded by k141_57_55 or k141_65_53.
- H2O + Maltoheptaose → D-Glucose + Maltohexaose in the cytosol. Maltodextrin glucosidase (maltoheptaose) (EC 3.2.1.20), encoded by k141_13_34 or k141_56_4 or k141_65_52.
- H2O + Maltohexaose → D-Glucose + Maltopentaose in the cytosol. Maltodextrin glucosidase (maltohexaose) (EC 3.2.1.20), encoded by k141_13_34 or k141_56_4 or k141_65_52.
- Maltose + Maltopentaose → D-Glucose + Maltohexaose in the cytosol. Amylomaltase (maltopentaose) (EC 2.4.1.25), encoded by k141_57_55 or k141_65_53.
- H2O + Maltopentaose → D-Glucose + Maltotetraose in the cytosol. Maltodextrin glucosidase (maltopentaose) (EC 3.2.1.20, 3.2.1.74), encoded by k141_13_34 or k141_56_4 or k141_65_52.
- Maltose + Maltotetraose → D-Glucose + Maltopentaose in the cytosol. Amylomaltase (maltotetraose) (EC 2.4.1.25), encoded by k141_57_55 or k141_65_53.
- H2O + Maltotetraose → D-Glucose + Maltotriose in the cytosol. Maltodextrin glucosidase (maltotetraose), encoded by k141_13_34 or k141_56_4 or k141_65_52.
- Maltose + Maltotriose → D-Glucose + Maltotetraose in the cytosol. Amylomaltase (maltotriose) (EC 2.4.1.25), encoded by k141_57_55 or k141_65_53.
- H2O + Maltotriose → D-Glucose + Maltose in the cytosol. Maltodextrin glucosidase (maltotriose) (EC 3.2.1.20), encoded by k141_13_34 or k141_56_32 or k141_56_4 or k141_65_52.
- Trehalose ⇌ Maltose in the cytosol. Maltose trehalose isomerase (EC 5.4.99.16), encoded by k141_56_4 or k141_65_52 or k141_65_54.
- UDPglucose ⇌ UDPgalactose in the cytosol. UDPglucose 4-epimerase (EC 5.1.3.2), encoded by k141_57_135.
- Galactitol 1-phosphate + NAD+ ⇌ H+ + NADH + D-Tagatose 6-phosphate in the cytosol. Galactitol-1-phosphate dehydrogenase (EC 1.1.1.251), encoded by k141_57_59.
- H+ + Hydroxypyruvate + NADH → (R)-Glycerate + NAD+ in the cytosol. Hydroxypyruvate reductase (NADH) (EC 1.1.1.26, 1.1.1.29, 1.1.1.81), encoded by k141_16_95 or k141_21_1 or k141_37_192.
- H+ + Hydroxypyruvate + NADPH → (R)-Glycerate + NADP+ in the cytosol. Hydroxypyruvate reductase (NADPH) (EC 1.1.1.79, 1.1.1.81), encoded by k141_21_1 or k141_37_192.
- Myo-Inositol + O2 ⇌ D-Glucuronate + H2O + H+ in the cytosol. Myo-Inositol:oxygen oxidoreductase (EC 1.13.99.1), no gene assigned.
- H2O + Lactose → D-Galactose + D-Glucose in the cytosol. B-galactosidase (EC 3.2.1.108, 3.2.1.23), encoded by k141_51_4 or k141_56_16 or k141_69_6.
- H2O + Lactose → D-Galactose + D-Glucose in the periplasm. B-galactosidase (EC 3.2.1.108, 3.2.1.23), encoded by k141_51_10.
- D-Malate + NAD+ → CO2 + NADH + Pyruvate in the cytosol. Malate decarboxylating oxidoreductase (decarboxylating) (EC 1.1.1.83), encoded by k141_13_23.
- FAD + Isovaleryl-CoA ⇌ 3-Methylbut-2-enoyl-CoA + FADH2 in the cytosol. 3-Methylbutanoyl-CoA:(acceptor) 2,3-oxidoreductase (EC 1.3.8.4, 1.3.8.7, 1.3.99.10), no gene assigned.
- 2-Methylcitrate → Cis-2-Methylaconitate + H2O in the cytosol. 2-methylcitrate dehydratase (EC 4.2.1.79), no gene assigned.
- Cis-2-Methylaconitate + H2O ⇌ Methylisocitrate in the cytosol. 2-methylisocitrate dehydratase (EC 4.2.1.99), encoded by k141_21_61.
- H+ + (S)-Methylmalonyl-CoA → CO2 + Propanoyl-CoA in the cytosol. Methylmalonyl-CoA decarboxylase (EC 4.1.1.41, 4.1.1.9), encoded by k141_35_2.
- Phosphate + Propanoyl-CoA → CoA + Propanoyl phosphate in the cytosol. Phosphate acetyltransferase (EC 2.3.1.222, 2.3.1.8), encoded by k141_53_74.
- ADP + Propanoyl phosphate ⇌ ATP + Propionate (n-C3:0) in the cytosol. Propionate kinase (EC 2.7.2.15), encoded by k141_53_75.
- 2-Oxobutanoate + CoA → Formate + Propanoyl-CoA in the cytosol. 2-Oxobutanoate formate lyase (EC 2.3.1.54), encoded by k141_21_125 or k141_51_23 or (k141_21_125 and k141_21_126).
- 2-Phosphoglycolate + H2O → Glycolate + Phosphate in the cytosol. Phosphoglycolate phosphatase (EC 3.1.3.18), encoded by k141_65_25.
- D-Mannose 1-phosphate ⇌ D-Mannose 6-phosphate in the cytosol. Phosphomannomutase (EC 5.4.2.8), encoded by k141_26_5 or k141_53_103 or k141_57_109.
- H2O + D-Mannose 6-phosphate → D-Mannose + Phosphate in the cytosol. Mannose 6-phosphate phosphatase, encoded by k141_21_121 or k141_47_170.
- H+ + D-Lactaldehyde + NADPH → (R)-Propane-1,2-diol + NADP+ in the cytosol. Propane-1,2-diol:NADP+ 1-oxidoreductase (EC 1.1.1), encoded by k141_16_48 or k141_60_97.
- H2O + Alpha-D-Ribose 5-phosphate → Phosphate + D-Ribose in the periplasm. Ribose 5-phosphate phosphatase, encoded by k141_65_39.
- H2O + D-Ribulose 5-phosphate → Phosphate + D-Ribulose in the cytosol. Ribulose-5-Phosphate Phosphatase, encoded by k141_37_132.
- H2O + Sucrose → D-Fructose + D-Glucose in the cytosol. Sucrose hydrolyzing enzyme (EC 2.4.1.10, 2.4.1.4, 2.4.1.9, 3.2.1.10, 3.2.1.20, 3.2.1.26, 3.2.1.48), encoded by k141_16_40 or k141_56_4.
- H2O + Alpha,alpha'-Trehalose 6-phosphate → D-Glucose 6-phosphate + D-Glucose in the cytosol. Trehalose-6-phosphate hydrolase (EC 3.2.1.122, 3.2.1.93), encoded by k141_56_4.
- H2O + Uridine → D-Ribose + Uracil in the cytosol. Uridine hydrolase (EC 3.2.2.3), encoded by k141_16_25.
- D-Xylose ⇌ D-Xylulose in the cytosol. Xylose isomerase (EC 5.3.1.5), encoded by k141_57_156.
- ATP + D-Xylulose → ADP + H+ + D-Xylulose 5-phosphate in the cytosol. Xylulokinase (EC 2.7.1.17), encoded by k141_57_167 or k141_60_86.

Genes: k141_60_32, k141_26_8, k141_37_192, k141_53_6, k141_14_1, k141_65_52, k141_0_97, k141_16_25, k141_57_137, k141_57_63, k141_37_132, k141_65_39, k141_57_55, k141_65_53, k141_13_40, k141_57_168, k141_57_182, k141_60_88, k141_56_37, k141_47_57, k141_60_99, k141_55_6, k141_16_48, k141_60_97, k141_60_25, k141_21_121, k141_47_170, k141_60_87, k141_16_40, k141_35_72, k141_13_32, k141_13_34, k141_56_9, k141_57_59, k141_35_58, k141_65_25, k141_16_95, k141_21_1, k141_51_4, k141_56_16, k141_69_6, k141_51_10, k141_13_23, k141_53_103, k141_53_141, k141_21_61, k141_56_32, k141_56_4, k141_0_39, k141_35_2, k141_65_54, k141_21_125, k141_51_23, k141_21_126, k141_26_5, k141_57_109, k141_53_75, k141_53_74, k141_60_86, k141_53_182, k141_57_135, k141_13_31, k141_57_156, k141_57_167

Subsystem: Alternate Carbon Metabolism